mycobacterial sulfolipid biosynthesis in an organism or community that the file does not name
Subsystem of SRR22360836_bin.2 (ParkinsonLab/Chicken_microbiome), a genome-scale metabolic model of an organism or community that the file does not name. It holds 6 reactions and 1 gene.

1. Dodecanoyl-[acyl-carrier-protein] hydrolase, EC 3.1.2.21
   H2O + Dodecanoyl-ACP -> H+ + ACP + ddca  (cytosol)
   Genes: k141_41119_14493_16721

2. fatty-acyl-ACP hydrolase, EC 3.1.2.14
   H2O + Decanoyl-ACP -> H+ + ACP + Decanoate  (cytosol)

3. fatty-acyl-ACP hydrolase, EC 3.1.2.14
   H2O + Myristoyl-ACP -> H+ + ACP + Myristic acid  (cytosol)

4. fatty-acyl-ACP hydrolase, EC 3.1.2.14
   H2O + Octanoyl-ACP -> H+ + ACP + octanoate  (cytosol)

5. fatty-acyl-ACP hydrolase, EC 3.1.2.14
   H2O + Octadecanoyl-ACP -> H+ + ACP + ocdca  (cytosol)

6. RXN-9548, EC 3.1.2.14
   H2O + Stearoyl-[acyl-carrier protein] -> H+ + ACP + ocdca  (cytosol)